Butanoate metabolism in Streptococcus agalactiae SS1014
Subsystem of AGORA2 Streptococcus agalactiae SS1014, a genome-scale metabolic model of Streptococcus agalactiae SS1014, version 2.01. It holds 5 reactions and 10 genes.

1. acetolactate decarboxylase, EC 4.1.1.5
   (S)-2-Acetolactate + H+ -> (R)-Acetoin + CO2  (cytosol)
   Genes: GBS1014_RS03930 or WP_001933912.1

2. acetoin dehydrogenase complex, EC 2.3.1.190
   (R)-Acetoin + CoA + NAD+ <-> Acetaldehyde + Acetyl-CoA + H+ + NADH  (cytosol)
   Genes: GBS1014_RS05255 and GBS1014_RS05260 and GBS1014_RS05250 and GBS1014_RS05245

3. R R butanediol dehydrogenase, EC 1.1.1.4
   R R 2 3 Butanediol + NAD+ <-> (R)-Acetoin + H+ + NADH  (cytosol)
   Genes: GBS1014_RS06800

4. acetoacetyl-CoA reductase reversible
   Acetoacetyl-CoA + H+ + NADPH -> (S)-3-hydroxybutanoyl-CoA(4-) + NADP+  (cytosol)
   Genes: (WP_000153113.1 or GBS1014_RS01995) or (GBS1014_RS01995 or WP_000153113.1)

5. succinate-semialdehyde dehydrogenase (NAD), reversible, EC 1.2.1.16, 1.2.1.24
   H2O + NAD+ + Succinic semialdehyde <-> 2 H+ + NADH + Succinate  (cytosol)
   Genes: GBS1014_RS04260